Lactobacillus delbrueckii subsp. lactis strain CNRZ333 (Tjmoutinho/Lactobacillus): Glyoxylate and dicarboxylate metabolism
Organism: Lactobacillus delbrueckii subsp. lactis
5 reactions and 4 genes.
The model file names no subsystems; reactions are grouped by the subsystem or pathway that their identifiers have in BiGG, VMH, KEGG or MetaCyc, so a group may be only a fragment of its pathway.

- NAD + Glycine + Tetrahydrofolate <=> NADH + CO2 + NH3 + 5-10-Methylenetetrahydrofolate in the cytosol. glycine synthase (EC 1.4.4.2, 1.8.1.4, 2.1.2.10), encoded by 29397_._9_._peg_._1432.
- H2O + 2-Phosphoglycolate => Phosphate + Glycolate in the cytosol. 2-Phosphoglycolate phosphohydrolase (EC 3.1.3.18), encoded by 29397_._9_._peg_._626.
- NADP + Glycolate <=> NADPH + Glyoxalate + H+ in the cytosol. Glycolate:NADP+ oxidoreductase (EC 1.1.1.26, 1.1.1.79), encoded by 29397_._9_._peg_._1947 and 29397_._9_._peg_._1947.
- NAD + Glycolate <=> NADH + Glyoxalate + H+ in the cytosol. Glycolate:NAD+ oxidoreductase (EC 1.1.1.26, 1.1.1.29, 1.1.99.14), encoded by (29397_._9_._peg_._1947 and 29397_._9_._peg_._1947) or 29397_._9_._peg_._1947.
- H+ + Hydroxypyruvate <=> CO2 + Glycolaldehyde in the cytosol. hydroxypyruvate carboxy-lyase (glycolaldehyde-forming) (EC 4.1.1.40), encoded by 29397_._9_._peg_._611.

Genes: 29397_._9_._peg_._1947, 29397_._9_._peg_._1432, 29397_._9_._peg_._626, 29397_._9_._peg_._611